One subsystem of Gut microbiome atlas model msp_0512, a genome-scale metabolic model of [Firmicutes] bacterium CAG:321 (metagenomic species pangenome msp_0512): 46 reactions.
The model file names no subsystems; reactions are grouped by the subsystem or pathway that their identifiers have in BiGG, VMH, KEGG or MetaCyc, so a group may be only a fragment of its pathway.

reaction | equation | compartment | EC | gene rule | PMID
ATP phosphohydrolase (protein-secreting) | H2O + ATP → ADP + Phosphate + H+ | cytosol | 3.6.1.3, 3.6.1.5, 3.6.1.8, 3.6.1.15, 3.6.3.1, 3.6.3.2, 3.6.3.3, 3.6.3.4, 3.6.3.5, 3.6.3.6, 3.6.3.7, 3.6.3.8, 3.6.3.9, 3.6.3.10, 3.6.3.11, 3.6.3.12, 3.6.3.14, 3.6.3.15, 3.6.3.16, 3.6.3.17, 3.6.3.18, 3.6.3.19, 3.6.3.20, 3.6.3.21, 3.6.3.22, 3.6.3.23, 3.6.3.24, 3.6.3.25, 3.6.3.26, 3.6.3.27, 3.6.3.28, 3.6.3.29, 3.6.3.30, 3.6.3.31, 3.6.3.32, 3.6.3.33, 3.6.3.34, 3.6.3.35, 3.6.3.36, 3.6.3.37, 3.6.3.38, 3.6.3.39, 3.6.3.40, 3.6.3.41, 3.6.3.42, 3.6.3.43, 3.6.3.44, 3.6.3.46, 3.6.3.47, 3.6.3.48, 3.6.3.49, 3.6.3.50, 3.6.3.51, 3.6.3.52, 3.6.3.53, 3.6.4.1, 3.6.4.2, 3.6.4.3, 3.6.4.4, 3.6.4.5, 3.6.4.6, 3.6.4.7, 3.6.4.8, 3.6.4.9, 3.6.4.10, 3.6.4.11, 3.6.1.- | - | -
ATP pyrophosphohydrolase | H2O + ATP → PPi + AMP | cytosol | 3.6.1.8 | - | -
ATP pyrophosphate-lyase (cyclizing) | ATP → PPi + cAMP | cytosol | 4.6.1.1 | - | -
ATP:AMP phosphotransferase | ATP + AMP ⇌ 2 ADP | cytosol | 2.7.4.3 | - | -
ATP:carbamate phosphotransferase | ATP + CO2 + NH3 ⇌ ADP + H+ + Carbamoylphosphate | cytosol | 2.7.2.2 | - | -
Guanosine 5'-triphosphate pyrophosphohydrolase | H2O + GTP → PPi + GMP | cytosol | 3.6.1.8, 3.6.1.19 | - | -
ATP:(d)GMP phosphotransferase | ATP + GMP ⇌ ADP + GDP | cytosol | 2.7.4.8 | - | -
Xanthosine-5'-phosphate:ammonia ligase (AMP-forming) | ATP + NH3 + XMP ⇌ PPi + AMP + H+ + GMP | cytosol | 6.3.4.1, 6.3.5.2 | - | -
ATP:GTP 3'-pyrophosphotransferase | ATP + GTP → AMP + Guanosine 5'-triphosphate,3'-diphosphate | cytosol | 2.7.6.5 | - | -
Guanosine 3'-diphosphate 5'-triphosphate 5'-phosphohydrolase | H2O + Guanosine 5'-triphosphate,3'-diphosphate → Phosphate + H+ + Guanosine 3',5'-bis(diphosphate) | cytosol | 3.6.1.11, 3.6.1.40 | - | -
Guanosine-3',5'-bis(diphosphate) 3'-pyrophosphohydrolase | H2O + Guanosine 3',5'-bis(diphosphate) → PPi + GDP | cytosol | 3.1.7.2 | - | -
GTP:pyruvate O2-phosphotransferase | GDP + Phosphoenolpyruvate → Pyruvate + GTP | cytosol | 2.7.1.40 | - | -
GTP pyrophosphate-lyase (cyclizing) | GTP → PPi + cGMP | cytosol | 4.6.1.1, 4.6.1.2 | - | -
3'-Phosphoadenylylsulfate nucleotidohydrolase | H2O + 3-phosphoadenylylsulfate → Adenosine 3-5-bisphosphate + Sulfate + H+ | cytosol | 3.6.1.9, 3.6.2.2 | - | -
Inosine 5'-triphosphate pyrophosphohydrolase | H2O + ITP → PPi + IMP | cytosol | 3.6.1.8, 3.6.1.19 | - | -
IMP:NAD+ oxidoreductase | H2O + NAD + IMP ⇌ NADH + H+ + XMP | cytosol | 1.1.1.205 | - | -
Xanthosine-5'-phosphate:L-glutamine amido-ligase (AMP-forming) | H2O + ATP + L-Glutamine + XMP → PPi + AMP + L-Glutamate + H+ + GMP | cytosol | 6.3.5.2 | - | -
(-)-Ureidoglycolate urea-lyase | Ureidoglycolate → Glyoxalate + Urea | cytosol | 4.3.2.3 | - | -
ADPribose ribophosphohydrolase | H2O + ADPribose → AMP + ribose-5-phosphate | cytosol | 3.6.1.13 | - | -
5-Phosphoribosylamine:pyrophosphate phosphoribosyltransferase | H2O + L-Glutamine + PRPP → PPi + L-Glutamate + 5-Phosphoribosylamine | cytosol | 2.4.2.14 | - | -
5-Phospho-D-ribosylamine:glycine ligase (ADP-forming) | ATP + Glycine + 5-Phosphoribosylamine → ADP + Phosphate + H+ + GAR | cytosol | 6.3.4.13 | - | -
10-Formyltetrahydrofolate:5'-phosphoribosylglycinamide | 10-Formyltetrahydrofolate + GAR → H+ + Tetrahydrofolate + N-Formyl-GAR | cytosol | 2.1.2.2 | - | -
5'-Phosphoribosylformylglycinamide:L-glutamine amido-ligase | H2O + ATP + L-Glutamine + N-Formyl-GAR → ADP + Phosphate + L-Glutamate + H+ + 5'-Phosphoribosylformylglycinamidine | cytosol | 6.3.5.3 | - | -
2-(Formamido)-N1-(5-phosphoribosyl)acetamidine cyclo-ligase | ATP + 5'-Phosphoribosylformylglycinamidine ⇌ ADP + Phosphate + H+ + AIR | cytosol | 6.3.3.1 | - | -
Adenosine ribohydrolase | H2O + Adenosine ⇌ D-Ribose + Adenine | cytosol | 3.2.2.1, 3.2.2.7, 3.2.2.8 | - | -
Guanosine ribohydrolase | H2O + Guanosine ⇌ D-Ribose + Guanine | cytosol | 3.2.2.1, 3.2.2.8 | - | -
Inosine ribohydrolase | H2O + Inosine ⇌ D-Ribose + HYXN | cytosol | 3.2.2.1, 3.2.2.2, 3.2.2.8 | - | -
Xanthosine ribohydrolase | H2O + Xanthosine ⇌ D-Ribose + XAN | cytosol | 3.2.2.1, 3.2.2.8 | - | -
XMP:pyrophosphate phosphoribosyltransferase | PRPP + XAN → PPi + XMP | cytosol | 2.4.2.22, 2.4.2.8 | - | -
Xanthosine:orthophosphate ribosyltransferase | Phosphate + H+ + Xanthosine ⇌ XAN + Ribose 1-phosphate | cytosol | 2.4.2.1 | - | -
Adenosine:orthophosphate ribosyltransferase | Phosphate + H+ + Adenosine ⇌ Adenine + Ribose 1-phosphate | cytosol | 2.4.2.1 | - | -
AMP:pyrophosphate phosphoribosyltransferase | PRPP + Adenine → PPi + AMP | cytosol | 2.4.2.7, 2.4.2.8 | - | -
Deoxyadenosine:orthophosphate ribosyltransferase | Phosphate + H+ + Deoxyadenosine ⇌ Adenine + deoxyribose-1-phosphate | cytosol | 2.4.2.1, 2.4.2.4 | - | -
Deoxyguanosine:orthophosphate ribosyltransferase | Phosphate + H+ + Deoxyguanosine ⇌ Guanine + deoxyribose-1-phosphate | cytosol | 2.4.2.1, 2.4.2.4 | - | -
GMP:pyrophosphate phosphoribosyltransferase | PRPP + Guanine → PPi + GMP | cytosol | 2.4.2.7, 2.4.2.8, 2.4.2.22 | - | -
Guanine aminohydrolase | H2O + H+ + Guanine → NH3 + XAN | cytosol | 3.5.4.3 | - | -
guanosine:orthophosphate ribosyltransferase | Phosphate + H+ + Guanosine ⇌ Guanine + Ribose 1-phosphate | cytosol | 2.4.2.1, 2.4.2.15 | - | -
inosine:orthophosphate ribosyltransferase | Phosphate + H+ + Inosine ⇌ HYXN + Ribose 1-phosphate | cytosol | 2.4.2.1, 2.4.2.15 | - | -
IMP:pyrophosphate phosphoribosyltransferase | PRPP + HYXN → PPi + IMP | cytosol | 2.4.2.8 | - | -
Deoxyinosine:orthophosphate ribosyltransferase | Phosphate + H+ + Deoxyinosine ⇌ HYXN + deoxyribose-1-phosphate | cytosol | 2.4.2.1, 2.4.2.4 | - | -
dGTP triphosphohydrolase | H+ + Deoxyguanosine + Triphosphate → H2O + dGTP | cytosol | 3.1.5.1 | - | -
2'-Deoxyguanosine 5'-triphosphate pyrophosphohydrolase | H2O + dGTP → PPi + dGMP | cytosol | 3.6.1.19 | - | -
ATP:(d)GMP phosphotransferase | ATP + dGMP ⇌ ADP + dGDP | cytosol | 2.7.4.12, 2.7.4.8 | - | -
XTP pyrophosphohydrolase | H2O + XTP → PPi + XMP | cytosol | 3.6.1.19 | - | -
2'-Deoxyinosine-5'-triphosphate pyrophosphohydrolase | H2O + dITP → PPi + dIMP | cytosol | 3.6.1.19 | - | -
Ribonucleotide reductase: GTP | GTP + trdrd → H2O + dGTP + trdox | cytosol | 1.17.4.2 | - | -

Subsystem: Purine metabolism